Cardiolipin Biosynthesis CL(i-12:0/16:0/a-21:0/i-22:0) (SMP0235286)

Organism: Homo sapiens
Category: Metabolite Pathway / Metabolic

Reactions among these elements:
1. Dihydroxyacetone phosphate + NADH => Glycerol 3-phosphate + NAD; catalyst: Glycerol-3-phosphate dehydrogenase [NAD(+)], cytoplasmic (GPD1)
2. Isododecanoyl-CoA + Glycerol 3-phosphate => Coenzyme A + LysoPA(i-12:0/0:0); catalyst: Glycerol-3-phosphate acyltransferase (GPAM)

Proteins:
Glycerol-3-phosphate dehydrogenase [NAD(+)], cytoplasmic (GPD1, P21695); 1-Acyl-sn-glycerol-3-phosphate acyltransferase epsilon (AGPAT5, Q9NUQ2); Phosphatidate cytidylyltransferase 2 (CDS2, O95674); CDP-diacylglycerol--glycerol-3-phosphate 3-phosphatidyltransferase, mitochondrial (PGS1, Q32NB8); Phosphatidylglycerophosphatase and protein-tyrosine phosphatase 1 (PTPMT1, Q8WUK0); Cardiolipin synthase (CRLS1, Q9UJA2); Glycerol-3-phosphate acyltransferase

Genes in the diagram:
GPAM

Metabolites:
CDP-DG(a-21:0/i-22:0); Coenzyme A; Cytidine monophosphate; Cytidine triphosphate; Dihydroxyacetone phosphate; Glycerol 3-phosphate; Hydrogen Ion; Isododecanoyl-CoA; LysoPA(i-12:0/0:0); NAD; NADH; PG(16:0/16:0); Phosphate; Pyrophosphate; Water

Summary:
Cardiolipin (CL) is an important component of the inner mitochondrial membrane where it constitutes about 20% of the total lipid composition. It is essential for the optimal function of numerous enzymes that are involved in mitochondrial energy metabolism (Wikipedia). Cardiolipin biosynthesis occurs mainly in the mitochondria, but there also exists an alternative synthesis route for CDP-diacylglycerol that takes place in the endoplasmic reticulum. This second route may supplement this pathway. All membrane-localized enzymes are coloured dark green in the image. First, dihydroxyacetone phosphate (or glycerone phosphate) from glycolysis is used by the cytosolic enzyme glycerol-3-phosphate dehydrogenase [NAD(+)] to synthesize sn-glycerol 3-phosphate. Second, the mitochondrial outer membrane enzyme glycerol-3-phosphate acyltransferase esterifies an acyl-group to the sn-1 position of sn-glycerol 3-phosphate to form 1-acyl-sn-glycerol 3-phosphate (lysophosphatidic acid or LPA). Third, the enzyme 1-acyl-sn-glycerol-3-phosphate acyltransferase converts LPA into phosphatidic acid (PA or 1,2-diacyl-sn-glycerol 3-phosphate) by esterifying an acyl-group to the sn-2 position of the glycerol backbone. PA is then transferred to the inner mitochondrial membrane to continue cardiolipin synthesis. Fourth, magnesium-dependent phosphatidate cytidylyltransferase catalyzes the conversion of PA into CDP-diacylglycerol. Fifth, CDP-diacylglycerol--glycerol-3-phosphate 3-phosphatidyltransferase synthesizes phosphatidylglycerophosphate (PGP). Sixth, phosphatidylglycerophosphatase and protein-tyrosine phosphatase dephosphorylates PGP to form phosphatidylglycerol (PG). Last, cardiolipin synthase catalyzes the synthesis of cardiolipin by transferring a phosphatidyl group from a second CDP-diacylglycerol to PG. It requires a divalent metal cation cofactor.

References:
PMID 16678169, PMID 21173190, PMID 22409430, PMID 18238778, PMID 24549054, PMID 7772607, PMID 14702039, PMID 17974005